One subsystem of AGORA2 Salmonella enterica subsp enterica serovar Enteritidis str CDC 2010K 1559, a genome-scale metabolic model of Salmonella enterica subsp enterica serovar Enteritidis str CDC 2010K 1559, version 2.01: 189 reactions and 26 genes (part 1 of 2).

- 14-methyl-hexa-decanoyl-ACP + CoA <=> acyl carrier protein + fa12coa,Anteiso-C17:0 CoA Anteisoheptadecanoyl-CoA in the cytosol. 14-methyl-hexa-decanoyl-ACP[acyl-carrier-protein] transferase (EC 2.3.1.180), encoded by SEEE1559_RS34200.
- 2-methylbutanoyl-CoA(4-) + acyl carrier protein <=> 2-methylbutanoyl-ACP,2-methylbutyryl-ACP + CoA in the cytosol. 2-methylbutanoyl-CoA[acyl-carrier-protein] transferase (EC 2.3.1.180), encoded by SEEE1559_RS34200.
- 12-methyl-tetra-decanoyl-ACP + CoA <=> acyl carrier protein + fa4coa,Anteiso-C15:0 CoA Anteisopentadecanoyl-CoA in the cytosol. 12-methyl-tetra-decanoyl-ACP[acyl-carrier-protein] transferase (EC 2.3.1.180), encoded by SEEE1559_RS34200.
- acyl carrier protein + isobutyryl-CoA(4-) <=> 2-methylpropionyl-ACP,isobutyryl-ACP + CoA in the cytosol. 2-methylpropionyl-CoA[acyl-carrier-protein] transferase (EC 2.3.1.180), encoded by SEEE1559_RS34200.
- 14-methyl-pentadecanoyl-ACP + CoA <=> acyl carrier protein + fa6coa,Iso-C16:0 CoA Isohexadecanoyl-CoA in the cytosol. 14-methyl-pentadecanoyl-ACP[acyl-carrier-protein] transferase (EC 2.3.1.180), encoded by SEEE1559_RS34200.
- 15-methyl-hexa-decanoyl-ACP + CoA <=> acyl carrier protein + fa11coa, Iso-C17:0 CoA Isoheptadecanoyl-CoA in the cytosol. 15-methyl-hexa-decanoyl-ACP[acyl-carrier-protein] transferase (EC 2.3.1.180), encoded by SEEE1559_RS34200.
- 13-methyl-tetra-decanoyl-ACP + CoA <=> acyl carrier protein + fa3coa,Iso-C15:0 CoA Isopentadecanoyl-CoA in the cytosol. 13-methyl-tetra-decanoyl-ACP[acyl-carrier-protein] transferase (EC 2.3.1.180), encoded by SEEE1559_RS34200.
- 12-methyl-tridecanoyl-ACP + CoA <=> acyl carrier protein + fa1coa,Iso-C14:0 CoA Isotetradecanoyl-CoA in the cytosol. 12-methyl-tridecanoyl-ACP[acyl-carrier-protein] transferase (EC 2.3.1.180), encoded by SEEE1559_RS34200.
- acyl carrier protein + Isovaleryl-CoA <=> 3-methylbutanoyl-ACP,isovaleryl-ACP + CoA in the cytosol. 3-methylbutanoyl-CoA[acyl-carrier-protein] transferase (EC 2.3.1.180), encoded by SEEE1559_RS34200.
- CoA + Palmitoyl-ACP (n-C16:0ACP) <=> acyl carrier protein + Palmitoyl-CoA (n-C16:0CoA) in the cytosol. hexadecanoyl-ACP[acyl-carrier-protein] transferase (EC 2.3.1.180), encoded by SEEE1559_RS34200.
- CoA + Octadecanoyl-ACP (n-C18:0ACP) <=> acyl carrier protein + Stearoyl-CoA (n-C18:0CoA) in the cytosol. stearyl-ACP[acyl-carrier-protein] transferase (EC 2.3.1.180), encoded by SEEE1559_RS34200.
- CoA + Myristoyl-ACP (n-C14:0ACP) <=> acyl carrier protein + Tetradecanoyl-CoA (n-C14:0CoA) in the cytosol. tetradecanoyl-ACP[acyl-carrier-protein] transferase (EC 2.3.1.180), encoded by SEEE1559_RS34200.
- 1-tetradecanoyl-sn-glycerol 3-phosphate + Tetradecanoyl-CoA (n-C14:0CoA) => CoA + 1,2-ditetradecanoyl-sn-glycerol 3-phosphate in the cytosol. myristoyl-1-acylglycerol-3-phosphate O-acyltransferase (EC 2.3.1.51), encoded by SEEE1559_RS31625.
- CTP + H+ + 1,2-ditetradecanoyl-sn-glycerol 3-phosphate => CDP-1,2-ditetradecanoylglycerol + Diphosphate in the cytosol. CDP-diacylglycerol synthetase (n-C14:0) (EC 2.7.7.41), encoded by SEEE1559_RS29545.
- CDP-1,2-ditetradecanoylglycerol + H2O => CMP + 2 H+ + 1,2-ditetradecanoyl-sn-glycerol 3-phosphate in the cytosol. CDP-Diacylglycerol pyrophostatase (n-C14:0) (EC 3.6.1.26), encoded by SEEE1559_RS32475.
- CDP-1,2-ditetradecanoylglycerol + Glycerol 3-phosphate => CMP + H+ + Phosphatidylglycerophosphate (ditetradecanoyl, n-C14:0) in the cytosol. Phosphatidylglycerol synthase (n-C14:0) (EC 2.7.8.5), encoded by SEEE1559_RS41425.
- H2O + Phosphatidylglycerophosphate (ditetradecanoyl, n-C14:0) => Phosphatidylglycerol (ditetradecanoyl, n-C14:0) + phosphate in the cytosol. phosphatidylglycerol phosphate phosphatase (n-C14:0) (EC 3.1.3.27), encoded by SEEE1559_RS44885 or SEEE1559_RS34750.
- 2 Phosphatidylglycerol (ditetradecanoyl, n-C14:0) <=> cardiolipin (tetratetradecanoyl, n-C14:0) + Glycerol in the cytosol. myristoyl-cardiolipin synthase (EC 2.7.8.-), encoded by SEEE1559_RS27525 or SEEE1559_RS34605.
- 2 Phosphatidylglycerol (dihexadecanoyl, n-C16:0) <=> cardiolipin (tetrahexadecanoyl, n-C16:0) + Glycerol in the cytosol. palmitoyl-cardiolipin synthase (EC 2.7.8.-), encoded by SEEE1559_RS27525 or SEEE1559_RS34605.
- 2 Phosphatidylglycerol (dioctadecanoyl, n-C18:0) <=> cardiolipin (tetraoctadecanoyl, n-C18:0) + Glycerol in the cytosol. stearoyl-cardiolipin synthase (EC 2.7.8.-), encoded by SEEE1559_RS27525 or SEEE1559_RS34605.
- 2 Phosphatidylglycerol (12-methyl-tetradecanoyl, anteiso-C15) <=> cardiolipin (12-methyl-tetradecanoyl, anteiso-C15) + Glycerol in the cytosol. anteisopentadecanoyl-cardiolipin synthase (EC 2.7.8.-), encoded by SEEE1559_RS34605 or SEEE1559_RS27525.
- 2 Phosphatidylglycerol (14-methyl-hexadecanoyl, anteiso-C17) <=> cardiolipin (14-methyl-hexadecanoyl, anteiso-C17) + Glycerol in the cytosol. anteisoheptadecanoyl-cardiolipin synthase (EC 2.7.8.-), encoded by SEEE1559_RS27525 or SEEE1559_RS34605.
- 2 Phosphatidylglycerol (12-methyltridecanoyl, iso-C14) <=> cardiolipin (12-methyl-tridecanoyl, iso-C14) + Glycerol in the cytosol. isotetradecanoyl-cardiolipin synthase (EC 2.7.8.-), encoded by SEEE1559_RS34605 or SEEE1559_RS27525.
- 2 Phosphatidylglycerol (13-methyltetradecanoyl, iso-C15) <=> cardiolipin (13-methyl-tetradecanoyl, iso-C15) + Glycerol in the cytosol. isopentadecanoyl-cardiolipin synthase (EC 2.7.8.-), encoded by SEEE1559_RS34605 or SEEE1559_RS27525.
- 2 Phosphatidylglycerol (14-methylpentadecanoyl, iso-C16) <=> cardiolipin (14-methyl-pentadecanoyl, iso-C16) + Glycerol in the cytosol. isohexadecanoyl-cardiolipin synthase (EC 2.7.8.-), encoded by SEEE1559_RS27525 or SEEE1559_RS34605.
- 2 Phosphatidylglycerol (15-methyl-hexadecanoyl, iso-C17) <=> cardiolipin (15-methyl-hexadecanoyl, iso-C17) + Glycerol in the cytosol. isoheptadecanoyl-cardiolipin synthase (EC 2.7.8.-), encoded by SEEE1559_RS34605 or SEEE1559_RS27525.
- Glycerol + NAD+ => glycerone + H+ + NADH in the cytosol. Glycerol dehydrogenase (EC 1.1.1.6), encoded by SEEE1559_RS45730 or SEEE1559_RS29925 or SEEE1559_RS32250.
- ATP + Glycerol => ADP + Glycerol 3-phosphate + H+ in the cytosol. Glycerol Kinase (EC 2.7.1.30), encoded by SEEE1559_RS32375.
- Dodecanoyl-ACP (n-C12:0ACP) + Glycerol 3-phosphate => 1-acyl-sn-glycerol 3-phosphate(2-) + acyl carrier protein in the cytosol. glycerol-3-phosphate acyltransferase (C12:0) (EC 2.3.1.15), encoded by SEEE1559_RS46275 or (SEEE1559_RS34210 and SEEE1559_RS31460).
- 1-acyl-sn-glycerol 3-phosphate(2-) + Dodecanoyl-ACP (n-C12:0ACP) => acyl carrier protein + 1,2-didodecanoyl-sn-glycerol 3-phosphate in the cytosol. 1-tetradecanoyl-sn-glycerol 3-phosphate O-acyltransferase (n-C12:0) (EC 2.3.1.51), encoded by SEEE1559_RS31625.
- CTP + H+ + 1,2-didodecanoyl-sn-glycerol 3-phosphate => CDP-1,2-didodecanoylglycerol + Diphosphate in the cytosol. CDP-diacylglycerol synthetase (n-C12:0) (EC 2.7.7.41), encoded by SEEE1559_RS29545.
- CDP-1,2-didodecanoylglycerol + H2O => CMP + 2 H+ + 1,2-didodecanoyl-sn-glycerol 3-phosphate in the cytosol. CDP-Diacylglycerol pyrophostatase (n-C12:0) (EC 3.6.1.26), encoded by SEEE1559_RS32475.
- CDP-1,2-didodecanoylglycerol + Glycerol 3-phosphate => CMP + H+ + Phosphatidylglycerophosphate (didodecanoyl, n-C12:0) in the cytosol. Phosphatidylglycerol synthase (n-C12:0) (EC 2.7.8.5), encoded by SEEE1559_RS41425.
- H2O + Phosphatidylglycerophosphate (didodecanoyl, n-C12:0) => Phosphatidylglycerol (didodecanoyl, n-C12:0) + phosphate in the cytosol. phosphatidylglycerol phosphate phosphatase (n-C14:0) (EC 3.1.3.27), encoded by SEEE1559_RS44885 or SEEE1559_RS34750.
- CDP-1,2-didodecanoylglycerol + L-serine => CMP + H+ + phosphatidylserine (didodecanoyl, n-C12:0) in the cytosol. Phosphatidylserine syntase (n-C12:0) (EC 2.7.8.8), encoded by SEEE1559_RS37620.
- H+ + phosphatidylserine (didodecanoyl, n-C12:0) => CO2 + phosphatidylethanolamine (didodecanoyl, n-C12:0) in the cytosol. Phosphatidylserine decarboxylase (n-C12:0) (EC 4.1.1.65), encoded by SEEE1559_RS38500.
- 1-acyl-sn-glycerol 3-phosphate(2-) + H2O => laurate + Glycerol 3-phosphate + H+ in the cytosol. Lysophospholipase L1 (2-acylglycerophosphotidate, n-C12:0) (EC 3.1.1.5), encoded by SEEE1559_RS33035.
- Glycerol 3-phosphate + Myristoyl-ACP (n-C14:0ACP) => 1-tetradecanoyl-sn-glycerol 3-phosphate + acyl carrier protein in the cytosol. glycerol-3-phosphate acyltransferase (C14:0) (EC 2.3.1.15), encoded by SEEE1559_RS46275 or (SEEE1559_RS31460 and SEEE1559_RS34210).
- 1-tetradecanoyl-sn-glycerol 3-phosphate + Myristoyl-ACP (n-C14:0ACP) => acyl carrier protein + 1,2-ditetradecanoyl-sn-glycerol 3-phosphate in the cytosol. 1-tetradecanoyl-sn-glycerol 3-phosphate O-acyltransferase (n-C14:0) (EC 2.3.1.51), encoded by SEEE1559_RS31625.
- 1-tetradecanoyl-sn-glycerol 3-phosphate + H2O => Glycerol 3-phosphate + H+ + tetradecanoate (n-C14:0) in the cytosol. Lysophospholipase L1 (2-acylglycerophosphotidate, n-C14:0) (EC 3.1.1.5), encoded by SEEE1559_RS33035.
- Glycerol 3-phosphate + cis-tetradec-7-enoyl-[acyl-carrier protein] (n-C14:1) => 1-tetradec-7-enoyl-sn-glycerol 3-phosphate + acyl carrier protein in the cytosol. glycerol-3-phosphate acyltransferase (C14:1) (EC 2.3.1.15), encoded by SEEE1559_RS46275 or (SEEE1559_RS34210 and SEEE1559_RS31460).
- 1-tetradec-7-enoyl-sn-glycerol 3-phosphate + cis-tetradec-7-enoyl-[acyl-carrier protein] (n-C14:1) => acyl carrier protein + 1,2-ditetradec-7-enoyl-sn-glycerol 3-phosphate in the cytosol. 1-tetradec-7-enoyl-sn-glycerol 3-phosphate O-acyltransferase (n-C14:1) (EC 2.3.1.51), encoded by SEEE1559_RS31625.
- CTP + H+ + 1,2-ditetradec-7-enoyl-sn-glycerol 3-phosphate => CDP-1,2-ditetradec-7-enoylglycerol + Diphosphate in the cytosol. CDP-diacylglycerol synthetase (n-C14:1) (EC 2.7.7.41), encoded by SEEE1559_RS29545.
- CDP-1,2-ditetradec-7-enoylglycerol + H2O => CMP + 2 H+ + 1,2-ditetradec-7-enoyl-sn-glycerol 3-phosphate in the cytosol. CDP-Diacylglycerol pyrophostatase (n-C14:1) (EC 3.6.1.26), encoded by SEEE1559_RS32475.
- CDP-1,2-ditetradec-7-enoylglycerol + Glycerol 3-phosphate => CMP + H+ + Phosphatidylglycerophosphate (ditetradec-7-enoyl, n-C14:1) in the cytosol. Phosphatidylglycerol synthase (n-C14:1) (EC 2.7.8.5), encoded by SEEE1559_RS41425.
- H2O + Phosphatidylglycerophosphate (ditetradec-7-enoyl, n-C14:1) => Phosphatidylglycerol (ditetradec-7-enoyl, n-C14:1) + phosphate in the cytosol. phosphatidylglycerol phosphate phosphatase (n-C14:1) (EC 3.1.3.27), encoded by SEEE1559_RS44885 or SEEE1559_RS34750.
- CDP-1,2-ditetradec-7-enoylglycerol + L-serine => CMP + H+ + phosphatidylserine (ditetradec-7-enoyl, n-C14:1) in the cytosol. Phosphatidylserine syntase (n-C14:1) (EC 2.7.8.8), encoded by SEEE1559_RS37620.
- H+ + phosphatidylserine (ditetradec-7-enoyl, n-C14:1) => CO2 + phosphatidylethanolamine (ditetradec-7-enoyl, n-C14:1) in the cytosol. Phosphatidylserine decarboxylase (n-C14:1) (EC 4.1.1.65), encoded by SEEE1559_RS38500.
- 1-tetradec-7-enoyl-sn-glycerol 3-phosphate + H2O => Glycerol 3-phosphate + H+ + tetradecenoate (n-C14:1) in the cytosol. Lysophospholipase L1 (2-acylglycerophosphotidate, n-C14:1) (EC 3.1.1.5), encoded by SEEE1559_RS33035.
- Glycerol 3-phosphate + Palmitoyl-ACP (n-C16:0ACP) => 1-hexadecanoyl-sn-glycerol 3-phosphate + acyl carrier protein in the cytosol. glycerol-3-phosphate acyltransferase (C16:0) (EC 2.3.1.15), encoded by SEEE1559_RS46275 or (SEEE1559_RS34210 and SEEE1559_RS31460).
- 1-hexadecanoyl-sn-glycerol 3-phosphate + Palmitoyl-CoA (n-C16:0CoA) => CoA + 1,2-dihexadecanoyl-sn-glycerol 3-phosphate in the cytosol. palmitoyl-1-acylglycerol-3-phosphate O-acyltransferase (EC 2.3.1.51), encoded by SEEE1559_RS31625.
- CTP + H+ + 1,2-dihexadecanoyl-sn-glycerol 3-phosphate => CDP-1,2-dihexadecanoylglycerol + Diphosphate in the cytosol. CDP-diacylglycerol synthetase (n-C16:0) (EC 2.7.7.41), encoded by SEEE1559_RS29545.
- CDP-1,2-dihexadecanoylglycerol + H2O => CMP + 2 H+ + 1,2-dihexadecanoyl-sn-glycerol 3-phosphate in the cytosol. CDP-Diacylglycerol pyrophostatase (n-C16:0) (EC 3.6.1.26), encoded by SEEE1559_RS32475.
- CDP-1,2-dihexadecanoylglycerol + Glycerol 3-phosphate => CMP + H+ + Phosphatidylglycerophosphate (dihexadecanoyl, n-C16:0) in the cytosol. Phosphatidylglycerol synthase (n-C16:0) (EC 2.7.8.5), encoded by SEEE1559_RS41425.
- H2O + Phosphatidylglycerophosphate (dihexadecanoyl, n-C16:0) => Phosphatidylglycerol (dihexadecanoyl, n-C16:0) + phosphate in the cytosol. phosphatidylglycerol phosphate phosphatase (n-C16:0) (EC 3.1.3.27), encoded by SEEE1559_RS44885 or SEEE1559_RS34750.
- CDP-1,2-dihexadecanoylglycerol + L-serine => CMP + H+ + phosphatidylserine (dihexadecanoyl, n-C16:0) in the cytosol. Phosphatidylserine syntase (n-C16:0) (EC 2.7.8.8), encoded by SEEE1559_RS37620.
- H+ + phosphatidylserine (dihexadecanoyl, n-C16:0) => CO2 + phosphatidylethanolamine (dihexadecanoyl, n-C16:0) in the cytosol. Phosphatidylserine decarboxylase (n-C16:0) (EC 4.1.1.65), encoded by SEEE1559_RS38500.
- 1-hexadecanoyl-sn-glycerol 3-phosphate + Palmitoyl-ACP (n-C16:0ACP) => acyl carrier protein + 1,2-dihexadecanoyl-sn-glycerol 3-phosphate in the cytosol. 1-hexadecanoyl-sn-glycerol 3-phosphate O-acyltransferase (n-C16:0) (EC 2.3.1.51), encoded by SEEE1559_RS31625.
- 1-hexadecanoyl-sn-glycerol 3-phosphate + H2O => Glycerol 3-phosphate + H+ + Hexadecanoate (n-C16:0) in the cytosol. Lysophospholipase L1 (2-acylglycerophosphotidate, n-C16:0) (EC 3.1.1.5), encoded by SEEE1559_RS33035.
- Glycerol 3-phosphate + cis-hexadec-9-enoyl-[acyl-carrier protein] (n-C16:1) => 1-hexadec-9-enoyl-sn-glycerol 3-phosphate + acyl carrier protein in the cytosol. glycerol-3-phosphate acyltransferase (C16:1) (EC 2.3.1.15), encoded by SEEE1559_RS46275 or (SEEE1559_RS34210 and SEEE1559_RS31460).
- 1-hexadec-9-enoyl-sn-glycerol 3-phosphate + cis-hexadec-9-enoyl-[acyl-carrier protein] (n-C16:1) => acyl carrier protein + 1,2-dihexadec-9-enoyl-sn-glycerol 3-phosphate in the cytosol. 1-hexadec-7-enoyl-sn-glycerol 3-phosphate O-acyltransferase (n-C16:1) (EC 2.3.1.51), encoded by SEEE1559_RS31625.
- CTP + H+ + 1,2-dihexadec-9-enoyl-sn-glycerol 3-phosphate => CDP-1,2-dihexadec-9-enoylglycerol + Diphosphate in the cytosol. CDP-diacylglycerol synthetase (n-C16:1) (EC 2.7.7.41), encoded by SEEE1559_RS29545.
- CDP-1,2-dihexadec-9-enoylglycerol + H2O => CMP + 2 H+ + 1,2-dihexadec-9-enoyl-sn-glycerol 3-phosphate in the cytosol. CDP-Diacylglycerol pyrophostatase (n-C16:1) (EC 3.6.1.26), encoded by SEEE1559_RS32475.
- CDP-1,2-dihexadec-9-enoylglycerol + Glycerol 3-phosphate => CMP + H+ + Phosphatidylglycerophosphate (dihexadec-9-enoyl, n-C16:1) in the cytosol. Phosphatidylglycerol synthase (n-C16:1) (EC 2.7.8.5), encoded by SEEE1559_RS41425.
- H2O + Phosphatidylglycerophosphate (dihexadec-9-enoyl, n-C16:1) => Phosphatidylglycerol (dihexadec-9-enoyl, n-C16:1) + phosphate in the cytosol. phosphatidylglycerol phosphate phosphatase (n-C16:1) (EC 3.1.3.27), encoded by SEEE1559_RS44885 or SEEE1559_RS34750.
- CDP-1,2-dihexadec-9-enoylglycerol + L-serine => CMP + H+ + phosphatidylserine (dihexadec-9-enoyl, n-C16:1) in the cytosol. Phosphatidylserine syntase (n-C16:1) (EC 2.7.8.8), encoded by SEEE1559_RS37620.
- H+ + phosphatidylserine (dihexadec-9-enoyl, n-C16:1) => CO2 + phosphatidylethanolamine (dihexadec-9enoyl, n-C16:1) in the cytosol. Phosphatidylserine decarboxylase (n-C16:1) (EC 4.1.1.65), encoded by SEEE1559_RS38500.
- 1-hexadec-9-enoyl-sn-glycerol 3-phosphate + H2O => Glycerol 3-phosphate + H+ + Hexadecenoate (n-C16:1) in the cytosol. Lysophospholipase L1 (2-acylglycerophosphotidate, n-C16:1) (EC 3.1.1.5), encoded by SEEE1559_RS33035.
- Glycerol 3-phosphate + Octadecanoyl-ACP (n-C18:0ACP) => 1-octadecanoyl-sn-glycerol 3-phosphate + acyl carrier protein in the cytosol. glycerol-3-phosphate acyltransferase (C18:0) (EC 2.3.1.15), encoded by SEEE1559_RS46275 or (SEEE1559_RS31460 and SEEE1559_RS34210).
- 1-octadecanoyl-sn-glycerol 3-phosphate + Stearoyl-CoA (n-C18:0CoA) => CoA + 1,2-dioctadecanoyl-sn-glycerol 3-phosphate in the cytosol. stearoyl-1-acylglycerol-3-phosphate O-acyltransferase (EC 2.3.1.51), encoded by SEEE1559_RS31625.
- CTP + H+ + 1,2-dioctadecanoyl-sn-glycerol 3-phosphate => CDP-1,2-dioctadecanoylglycerol + Diphosphate in the cytosol. CDP-diacylglycerol synthetase (n-C18:0) (EC 2.7.7.41), encoded by SEEE1559_RS29545.
- CDP-1,2-dioctadecanoylglycerol + H2O => CMP + 2 H+ + 1,2-dioctadecanoyl-sn-glycerol 3-phosphate in the cytosol. CDP-Diacylglycerol pyrophostatase (n-C18:0) (EC 3.6.1.26), encoded by SEEE1559_RS32475.
- CDP-1,2-dioctadecanoylglycerol + Glycerol 3-phosphate => CMP + H+ + Phosphatidylglycerophosphate (dioctadecanoyl, n-C18:0) in the cytosol. Phosphatidylglycerol synthase (n-C18:0) (EC 2.7.8.5), encoded by SEEE1559_RS41425.
- H2O + Phosphatidylglycerophosphate (dioctadecanoyl, n-C18:0) => Phosphatidylglycerol (dioctadecanoyl, n-C18:0) + phosphate in the cytosol. phosphatidylglycerol phosphate phosphatase (n-C18:0) (EC 3.1.3.27), encoded by SEEE1559_RS44885 or SEEE1559_RS34750.
- CDP-1,2-dioctadecanoylglycerol + L-serine => CMP + H+ + phosphatidylserine (dioctadecanoyl, n-C18:0) in the cytosol. Phosphatidylserine syntase (n-C18:0) (EC 2.7.8.8), encoded by SEEE1559_RS37620.
- H+ + phosphatidylserine (dioctadecanoyl, n-C18:0) => CO2 + phosphatidylethanolamine (dioctadecanoyl, n-C18:0) in the cytosol. Phosphatidylserine decarboxylase (n-C18:0) (EC 4.1.1.65), encoded by SEEE1559_RS38500.
- 1-octadecanoyl-sn-glycerol 3-phosphate + Octadecanoyl-ACP (n-C18:0ACP) => acyl carrier protein + 1,2-dioctadecanoyl-sn-glycerol 3-phosphate in the cytosol. 1-octadecanoyl-sn-glycerol 3-phosphate O-acyltransferase (n-C18:0) (EC 2.3.1.51), encoded by SEEE1559_RS31625.
- 1-octadecanoyl-sn-glycerol 3-phosphate + H2O => Glycerol 3-phosphate + H+ + octadecanoate (n-C18:0) in the cytosol. Lysophospholipase L1 (2-acylglycerophosphotidate, n-C18:0) (EC 3.1.1.5), encoded by SEEE1559_RS33035.
- Glycerol 3-phosphate + cis-octadec-11-enoyl-[acyl-carrier protein] (n-C18:1) => 1-octadec-11-enoyl-sn-glycerol 3-phosphate + acyl carrier protein in the cytosol. glycerol-3-phosphate acyltransferase (C18:1) (EC 2.3.1.15), encoded by SEEE1559_RS46275 or (SEEE1559_RS31460 and SEEE1559_RS34210).
- 1-octadec-11-enoyl-sn-glycerol 3-phosphate + cis-octadec-11-enoyl-[acyl-carrier protein] (n-C18:1) => acyl carrier protein + 1,2-dioctadec-11-enoyl-sn-glycerol 3-phosphate in the cytosol. 1-octadec-7-enoyl-sn-glycerol 3-phosphate O-acyltransferase (n-C18:1) (EC 2.3.1.51), encoded by SEEE1559_RS31625.
- CTP + H+ + 1,2-dioctadec-11-enoyl-sn-glycerol 3-phosphate => CDP-1,2-dioctadec-11-enoylglycerol + Diphosphate in the cytosol. CDP-diacylglycerol synthetase (n-C18:1) (EC 2.7.7.41), encoded by SEEE1559_RS29545.
- CDP-1,2-dioctadec-11-enoylglycerol + H2O => CMP + 2 H+ + 1,2-dioctadec-11-enoyl-sn-glycerol 3-phosphate in the cytosol. CDP-Diacylglycerol pyrophostatase (n-C18:1) (EC 3.6.1.26), encoded by SEEE1559_RS32475.
- CDP-1,2-dioctadec-11-enoylglycerol + Glycerol 3-phosphate => CMP + H+ + Phosphatidylglycerophosphate (dioctadec-11-enoyl, n-C18:1) in the cytosol. Phosphatidylglycerol synthase (n-C18:1) (EC 2.7.8.5), encoded by SEEE1559_RS41425.
- H2O + Phosphatidylglycerophosphate (dioctadec-11-enoyl, n-C18:1) => Phosphatidylglycerol (dioctadec-11-enoyl, n-C18:1) + phosphate in the cytosol. phosphatidylglycerol phosphate phosphatase (n-C18:1) (EC 3.1.3.27), encoded by SEEE1559_RS44885 or SEEE1559_RS34750.
- CDP-1,2-dioctadec-11-enoylglycerol + L-serine => CMP + H+ + phosphatidylserine (dioctadec-11-enoyl, n-C18:1) in the cytosol. Phosphatidylserine syntase (n-C18:1) (EC 2.7.8.8), encoded by SEEE1559_RS37620.
- H+ + phosphatidylserine (dioctadec-11-enoyl, n-C18:1) => CO2 + phosphatidylethanolamine (dioctadec-11-enoyl, n-C18:1) in the cytosol. Phosphatidylserine decarboxylase (n-C18:1) (EC 4.1.1.65), encoded by SEEE1559_RS38500.
- 1-octadec-11-enoyl-sn-glycerol 3-phosphate + H2O => Glycerol 3-phosphate + H+ + octadecenoate (n-C18:1) in the cytosol. Lysophospholipase L1 (2-acylglycerophosphotidate, n-C18:1) (EC 3.1.1.5), encoded by SEEE1559_RS33035.
- fa4coa,Anteiso-C15:0 CoA Anteisopentadecanoyl-CoA + Glycerol 3-phosphate + H+ => 1-anteisopentadecanoyl-sn-glycerol 3-phosphate (12-methyl-tetradecanoyl, anteiso-C15) + CoA in the cytosol. anteisopentadecanoyl-glycerol-3-phosphate O-acyltransferase (EC 2.3.1.15), encoded by SEEE1559_RS46275 or (SEEE1559_RS34210 and SEEE1559_RS31460).
- 1-anteisopentadecanoyl-sn-glycerol 3-phosphate (12-methyl-tetradecanoyl, anteiso-C15) + fa4coa,Anteiso-C15:0 CoA Anteisopentadecanoyl-CoA => CoA + H+ + 1,2-dianteisopentadecanoyl-sn-glycerol 3-phosphate (12-methyl-tetradecanoyl, anteiso-C15) in the cytosol. anteisopentadecanoyl-1-acylglycerol-3-phosphate O-acyltransferase (EC 2.3.1.51), encoded by SEEE1559_RS31625.
- CTP + H+ + 1,2-dianteisopentadecanoyl-sn-glycerol 3-phosphate (12-methyl-tetradecanoyl, anteiso-C15) => CDP-1,2-dianteisopentadecanoylglycerol (12-methyl-tetradecanoyl, anteiso-C15) + Diphosphate in the cytosol. anteisopentadecanoyl-phosphatidate cytidylyltransferase (EC 2.7.7.41), encoded by SEEE1559_RS29545.
- CDP-1,2-dianteisopentadecanoylglycerol (12-methyl-tetradecanoyl, anteiso-C15) + Glycerol 3-phosphate => CMP + H+ + Phosphatidylglycerophosphate (12-methyl-tetradecanoyl, anteiso-C15) in the cytosol. anteisopentadecanoyl-CDPdiacylglycerolsn-glycerol-3-phosphate 3-phosphatidyltransferase (EC 2.7.8.5), encoded by SEEE1559_RS41425.
- H2O + Phosphatidylglycerophosphate (12-methyl-tetradecanoyl, anteiso-C15) => Phosphatidylglycerol (12-methyl-tetradecanoyl, anteiso-C15) + phosphate in the cytosol. anteisopentadecanoyl-Phosphatidylglycerophosphate phosphohydrolase (EC 3.1.3.27), encoded by SEEE1559_RS44885 or SEEE1559_RS34750.
- CDP-1,2-dianteisopentadecanoylglycerol (12-methyl-tetradecanoyl, anteiso-C15) + L-serine => CMP + H+ + Phosphatidylserine (12-methyl-tetradecanoyl, anteiso-C15) in the cytosol. anteisopentadecanoyl-CDPdiacylglycerol-serine O-phosphatidyltransferase (EC 2.7.8.8), encoded by SEEE1559_RS37620.
- H+ + Phosphatidylserine (12-methyl-tetradecanoyl, anteiso-C15) => CO2 + Phosphatidylethanolamine (12-methyl-tetradecanoyl, anteiso-C15) in the cytosol. anteisopentadecanoyl-phosphatidylserine decarboxylase (EC 4.1.1.65), encoded by SEEE1559_RS38500.
- fa12coa,Anteiso-C17:0 CoA Anteisoheptadecanoyl-CoA + Glycerol 3-phosphate => 1-anteisoheptadecanoyl-sn-glycerol 3-phosphate (14-methyl-hexadecanoyl, anteiso-C17) + CoA in the cytosol. anteisoheptadecanoyl-glycerol-3-phosphate O-acyltransferase (EC 2.3.1.15), encoded by SEEE1559_RS46275 or (SEEE1559_RS31460 and SEEE1559_RS34210).
- 1-anteisoheptadecanoyl-sn-glycerol 3-phosphate (14-methyl-hexadecanoyl, anteiso-C17) + fa12coa,Anteiso-C17:0 CoA Anteisoheptadecanoyl-CoA => CoA + 1,2-dianteisoheptadecanoyl-sn-glycerol 3-phosphate (14-methyl-hexadecanoyl, anteiso-C17) in the cytosol. anteisoheptadecanoyl-1-acylglycerol-3-phosphate O-acyltransferase (EC 2.3.1.51), encoded by SEEE1559_RS31625.
- CTP + H+ + 1,2-dianteisoheptadecanoyl-sn-glycerol 3-phosphate (14-methyl-hexadecanoyl, anteiso-C17) => CDP-1,2-dianteisoheptadecanoylglycerol (14-methyl-hexadecanoyl, anteiso-C17) + Diphosphate in the cytosol. anteisoheptadecanoyl-phosphatidate cytidylyltransferase (EC 2.7.7.41), encoded by SEEE1559_RS29545.

Subsystem: Glycerophospholipid metabolism